One subsystem of AGORA2 Acinetobacter baumannii AYE, a genome-scale metabolic model of Acinetobacter baumannii AYE, version 2.01: 11 reactions and 13 genes.

1. glutamate racemase, EC 5.1.1.3
   D-Glutamate <-> L-glutamate  (cytosol)
   Genes: 509173.8.183.peg or 509173.8.3259.peg

2. L-Alanine Transaminase, EC 2.6.1.2
   2-Oxoglutarate + L-alanine <-> L-glutamate + Pyruvate  (cytosol)
   Genes: 509173.8.2131.peg

3. Glutamine Synthetase, EC 6.3.1.2
   ATP + L-glutamate + Ammonium -> ADP + L-glutamine + H+ + phosphate  (cytosol)
   Genes: 509173.8.1162_18.peg

4. glutaminase, EC 1.4.1.13, 1.4.7.1, 3.5.1.2, 3.5.1.38, 4.3.3.6, 6.3.4.2, 6.3.5.2, 6.3.5.4, 6.3.5.5
   L-glutamine + H2O -> L-glutamate + Ammonium  (cytosol)
   Genes: 509173.8.2728.peg

5. glutamate dehydrogenase (NAD), EC 1.4.1.4
   L-glutamate + H2O + NAD+ -> 2-Oxoglutarate + H+ + NADH + Ammonium  (cytosol)
   Genes: 509173.8.434.peg

6. 4-aminobutyrate transaminase, EC 2.6.1.19
   4-Aminobutanoate + 2-Oxoglutarate -> L-glutamate + Succinic semialdehyde  (cytosol)
   Genes: ABAYE_RS01565

7. glutamate dehydrogenase (NADP), EC 1.4.1.4
   L-glutamate + H2O + NADP+ <-> 2-Oxoglutarate + H+ + NADPH + Ammonium  (cytosol)
   Genes: 509173.8.2661_8.peg or 509173.8.434.peg

8. L-Glutamate:NADP+ oxidoreductase (transaminating), EC 1.4.1.13
   2 L-glutamate + NADP+ <-> 2-Oxoglutarate + L-glutamine + H+ + NADPH  (cytosol)
   Genes: ABAYE_RS02030 and ABAYE_RS02025

9. glutamate synthase (NADH2), EC 1.4.1.13
   2-Oxoglutarate + L-glutamine + H+ + NADH -> 2 L-glutamate + NAD+  (cytosol)
   Genes: 509173.8.384_1.peg or 509173.8.385_2.peg

10. 1-pyrroline-5-carboxylate dehydrogenase, EC 1.5.1.12
   1-Pyrroline-5-carboxylate + 2 H2O + NAD+ -> L-glutamate + H+ + NADH  (cytosol)
   Genes: ABAYE_RS10755

11. 1-pyrroline-5-carboxylate dehydrogenase, EC 1.5.1.12
   L-Glutamate 5-semialdehyde + H2O + NAD+ -> L-glutamate + 2 H+ + NADH  (cytosol)
   Genes: ABAYE_RS10755

Genes: ABAYE_RS01565, 509173.8.2131.peg, 509173.8.1162_18.peg, 509173.8.434.peg, 509173.8.2661_8.peg, 509173.8.2728.peg, ABAYE_RS02030, ABAYE_RS02025, 509173.8.183.peg, 509173.8.3259.peg, 509173.8.384_1.peg, 509173.8.385_2.peg, ABAYE_RS10755

Subsystem: Glutamate metabolism